Pathway: Arginine biosynthesis - Mycoplasmopsis fermentans PG18
KEGG pathway mfp00220
Organism: Mycoplasmopsis fermentans PG18 (Prokaryotes > Bacteria > Mycoplasmatota > Mycoplasmopsis)
Derived from the reference map by orthology, which does not show that the pathway is active here.
Class: Metabolism > Amino acid metabolism

Reactions:
Carbamoyl phosphate => L-Citrulline. Carbamoyl phosphate + L-Ornithine <=> Orthophosphate + L-Citrulline (R01398, EC 2.1.3.3). Catalysed by ornithine carbamoyltransferase: MBIO_0440.
Ammonia <=> Carbamoyl phosphate. ATP + Ammonia + HCO3- <=> ADP + Carbamoyl phosphate + H2O (R00150, EC 2.7.2.2). Catalysed by carbamate kinase: MBIO_0439.
L-Arginine <=> L-Citrulline. L-Arginine + H2O <=> L-Citrulline + Ammonia (R00552, EC 3.5.3.6). Catalysed by arginine deiminase: MBIO_0441.
